# One carbon pool by folate - Bifidobacterium breve DSM 20213 = JCM 1192
KEGG pathway bbrd00670
Organism: Bifidobacterium breve DSM 20213 = JCM 1192 (Prokaryotes > Bacteria > Actinomycetota > Bifidobacterium)
Genes are placed on KEGG's reference pathway by orthology. The organism may not use every step.
Class: Metabolism > Metabolism of cofactors and vitamins

[C1-unit interconversion, prokaryotes (module M00140, partly present)]
1. Tetrahydrofolate <=> 5,10-Methylenetetrahydrofolate. Reaction R00945. No gene is listed for this step.
2. 5,10-Methylenetetrahydrofolate <=> 5,10-Methenyltetrahydrofolate. 5,10-Methylenetetrahydrofolate + NADP+ <=> 5,10-Methenyltetrahydrofolate + NADPH (R01220, EC 1.5.1.5). Catalysed by methylenetetrahydrofolate dehydrogenase (NADP+) / methenyltetrahydrofolate cyclohydrolase: BBBR_0704.
3. 5,10-Methenyltetrahydrofolate <=> 10-Formyltetrahydrofolate. 5,10-Methenyltetrahydrofolate + H2O <=> 10-Formyltetrahydrofolate + H+ (R01655, EC 3.5.4.9). Catalysed by methylenetetrahydrofolate dehydrogenase (NADP+) / methenyltetrahydrofolate cyclohydrolase: BBBR_0704.
4. 10-Formyltetrahydrofolate <=> Tetrahydrofolate. Tetrahydrofolate + Formate + ATP <=> ADP + Orthophosphate + 10-Formyltetrahydrofolate (R00943, EC 6.3.4.3). Catalysed by formate--tetrahydrofolate ligase: BBBR_0164.

[Further reactions]
  5,10-Methylenetetrahydrofolate <=> Dihydrofolate. dUMP + 5,10-Methylenetetrahydrofolate <=> Dihydrofolate + dTMP (R02101, EC 2.1.1.45). Catalysed by thymidylate synthase: BBBR_1563.
  Dihydrofolate <=> Tetrahydrofolate. Tetrahydrofolate + NAD+ <=> Dihydrofolate + NADH + H+ (R00936, EC 1.5.1.3). Catalysed by dihydrofolate reductase: BBBR_1562.
  Dihydrofolate <=> Tetrahydrofolate. Tetrahydrofolate + NADP+ <=> Dihydrofolate + NADPH + H+ (R00939, EC 1.5.1.3). Catalysed by dihydrofolate reductase: BBBR_1562.
  5,10-Methylenetetrahydrofolate => 5-Methyltetrahydrofolate. 5-Methyltetrahydrofolate + NAD+ <=> 5,10-Methylenetetrahydrofolate + NADH + H+ (R07168, EC 1.5.1.54). Catalysed by methylenetetrahydrofolate reductase (NADH): BBBR_0918.
  Folinic acid => 5,10-Methenyltetrahydrofolate. ATP + Folinic acid + H+ <=> ADP + Orthophosphate + 5,10-Methenyltetrahydrofolate (R02301, EC 6.3.3.2). Catalysed by 5-formyltetrahydrofolate cyclo-ligase: BBBR_1679.
  10-Formyltetrahydrofolate => Tetrahydrofolate. L-Methionyl-tRNA + 10-Formyltetrahydrofolate <=> Tetrahydrofolate + N-Formylmethionyl-tRNA (R03940, EC 2.1.2.9). Catalysed by methionyl-tRNA formyltransferase: BBBR_1452.
  10-Formyltetrahydrofolate <=> Tetrahydrofolate. 10-Formyltetrahydrofolate + 1-(5'-Phosphoribosyl)-5-amino-4-imidazolecarboxamide <=> Tetrahydrofolate + 1-(5'-Phosphoribosyl)-5-formamido-4-imidazolecarboxamide (R04560, EC 2.1.2.3). Catalysed by phosphoribosylaminoimidazolecarboxamide formyltransferase / IMP cyclohydrolase: BBBR_0970.
  Folate => Tetrahydrofolate. Tetrahydrofolate + 2 NAD+ <=> Folate + 2 NADH + 2 H+ (R00937, EC 1.5.1.3). Catalysed by dihydrofolate reductase: BBBR_1562.
  Folate => Tetrahydrofolate. Tetrahydrofolate + 2 NADP+ <=> Folate + 2 NADPH + 2 H+ (R00940, EC 1.5.1.3). Catalysed by dihydrofolate reductase: BBBR_1562.
  Folate <=> Dihydrofolate. Dihydrofolate + NAD+ <=> Folate + NADH + H+ (R02235, EC 1.5.1.3). Catalysed by dihydrofolate reductase: BBBR_1562.
  Folate <=> Dihydrofolate. Dihydrofolate + NADP+ <=> Folate + NADPH + H+ (R02236, EC 1.5.1.3). Catalysed by dihydrofolate reductase: BBBR_1562.
